Pseudomonas_SEED_model (SystemsBioinformatics/pub-data): Sulfur metabolism
Organism: Pseudomonas putida KT2440
5 reactions and 7 genes.
The model file names no subsystems; reactions are grouped by the subsystem or pathway that their identifiers have in BiGG, VMH, KEGG or MetaCyc, so a group may be only a fragment of its pathway.

- FADH2 + APS => 2 H+ + AMP + FAD + Sulfite in the cytosol_0. AMP sulfite acceptor oxidoreductase adenosine 5 phosphosulfate forming (EC 1.8.99.2), encoded by PP_0205 and PP_0206. PROTEIN_ASSOCIATION:(PP_0205 and PP_0206)
- H2S2O3 + HCN <=> H+ + Thiocyanate + Sulfite in the cytosol_0. thiosulfate cyanide sulfurtranserase (EC 2.8.1.1), encoded by PP_0398. PROTEIN_ASSOCIATION:PP_0398
- 3 H2O + 3 NADP + H2S <=> 3 H+ + 3 NADPH + Sulfite in the cytosol_0. hydrogen sulfide NADP plus oxidoreductase (EC 1.8.1.2, 1.8.2.2), encoded by PP_2371 and unknown gene. PROTEIN_ASSOCIATION:(PP_2371 and Unknown)
- trdrd + 3-phosphoadenylylsulfate => H+ + Sulfite + trdox + Adenosine 3-5-bisphosphate in the cytosol_0. adenosine 3 5 bisphosphate sulfite oxidized thioredoxin oxidoreductase 3 phosphoadenosine 5 phosphosulfate forming (EC 1.8.4.8), encoded by PP_2328 and unknown gene. PROTEIN_ASSOCIATION:(PP_2328 and Unknown)
- O2 + FMNH2 + methanesulfonate => H+ + H2O + Sulfite + FMN + Formaldehyde in the cytosol_0. FMNH2 dependent monooxygenase methanesulfonate (EC 1.14.14.34), encoded by PP_0238 or PP_3219. PROTEIN_ASSOCIATION:(PP_0238 or PP_3219)

Genes: PP_0205, PP_0206, PP_0398, PP_2328, PP_0238, PP_3219, PP_2371